filtered-Reactions.tbl (DriesClose/Validation-PaRMMoSaHN): GDP-glucose biosynthesis
Organism: an organism or community that the file does not name
5 reactions and 2 genes.

1. alpha-D-Glucose 1-phosphate 1,6-phosphomutase, EC 5.4.2.2, 2.7.5.1
   Glucose-1-phosphate <-> D-glucose-6-phosphate  (cytosol)
   Genes: KMAKEL_07510
   KEGG R08639; MetaNetX MNXR102548

2. D-Ribose 1,5-phosphomutase, EC 5.4.2.7, 2.7.5.6
   Ribose 1-phosphate <-> ribose-5-phosphate  (cytosol)
   Genes: KMAKEL_07510 or KMAKEL_08225
   MetaNetX MNXR106810

3. alpha-D-Hexose 1-phosphate 1,6-phosphomutase, EC 5.4.2.2, 2.7.5.1
   alpha-D-Hexose 1-phosphate <-> alpha-D-Hexose 6-phosphate  (cytosol)
   Genes: KMAKEL_07510
   KEGG R03319; MetaNetX MNXR108091

4. alpha-D-glucose 1,6-phosphomutase, EC 5.4.2.2, 2.7.5.1
   Glucose-1-phosphate <-> beta-D-Glucose 6-phosphate  (cytosol)
   Genes: KMAKEL_07510

5. D-Ribose 1,5-phosphomutase, EC 5.4.2.7, 2.7.5.6
   Ribose 1-phosphate <-> alpha-D-Ribose 5-phosphate  (cytosol)
   Genes: KMAKEL_07510 or KMAKEL_08225